ubiquinol-9 biosynthesis (prokaryotic) in an organism or community that the file does not name
Subsystem of output_pathwaytools_HS (PaulineGHG/aucomana), a genome-scale metabolic model of an organism or community that the file does not name. It holds 3 reactions and 3 genes.

- S-adenosyl-L-methionine + 3-demethylubiquinol-9 → H+ + ubiquinol-9 + S-adenosyl-L-homocysteine in the cytosol. 3-demethylubiquinone-9 3-O-methyltransferase, encoded by EcHS_A2372.
- all-trans-nonaprenyl diphosphate + 4-Hydroxybenzoate → 4-hydroxy-3-nonaprenylbenzoate + diphosphate in the cytosol. 4-hydroxybenzoate polyprenyl transferase, encoded by EcHS_A4280.
- 2-nonaprenylphenol + dioxygen + NADPH + H+ → 3-(all-trans-nonaprenyl)benzene-1,2-diol + H2O + NADP+ in the cytosol. 2-polyprenylphenol 6-hydroxylase, encoded by EcHS_A4059.